One subsystem of AGORA2 Streptococcus pyogenes M1 GAS, a genome-scale metabolic model of Streptococcus pyogenes M1 GAS, version 2.01: 121 reactions and 14 genes.

reaction | equation | compartment | EC | gene rule | PMID
14-methyl-hexa-decanoyl-ACP[acyl-carrier-protein] transferase | 14-methyl-hexa-decanoyl-ACP + CoA <-> acyl carrier protein + fa12coa,Anteiso-C17:0 CoA Anteisoheptadecanoyl-CoA | cytosol | 2.3.1.180 | SPy_1750 | -
2-methylbutanoyl-CoA[acyl-carrier-protein] transferase | 2-methylbutanoyl-CoA(4-) + acyl carrier protein <-> 2-methylbutanoyl-ACP,2-methylbutyryl-ACP + CoA | cytosol | 2.3.1.180 | SPy_1750 | -
12-methyl-tetra-decanoyl-ACP[acyl-carrier-protein] transferase | 12-methyl-tetra-decanoyl-ACP + CoA <-> acyl carrier protein + fa4coa,Anteiso-C15:0 CoA Anteisopentadecanoyl-CoA | cytosol | 2.3.1.180 | SPy_1750 | -
2-methylpropionyl-CoA[acyl-carrier-protein] transferase | acyl carrier protein + isobutyryl-CoA(4-) <-> 2-methylpropionyl-ACP,isobutyryl-ACP + CoA | cytosol | 2.3.1.180 | SPy_1750 | -
14-methyl-pentadecanoyl-ACP[acyl-carrier-protein] transferase | 14-methyl-pentadecanoyl-ACP + CoA <-> acyl carrier protein + fa6coa,Iso-C16:0 CoA Isohexadecanoyl-CoA | cytosol | 2.3.1.180 | SPy_1750 | -
15-methyl-hexa-decanoyl-ACP[acyl-carrier-protein] transferase | 15-methyl-hexa-decanoyl-ACP + CoA <-> acyl carrier protein + fa11coa, Iso-C17:0 CoA Isoheptadecanoyl-CoA | cytosol | 2.3.1.180 | SPy_1750 | -
13-methyl-tetra-decanoyl-ACP[acyl-carrier-protein] transferase | 13-methyl-tetra-decanoyl-ACP + CoA <-> acyl carrier protein + fa3coa,Iso-C15:0 CoA Isopentadecanoyl-CoA | cytosol | 2.3.1.180 | SPy_1750 | -
12-methyl-tridecanoyl-ACP[acyl-carrier-protein] transferase | 12-methyl-tridecanoyl-ACP + CoA <-> acyl carrier protein + fa1coa,Iso-C14:0 CoA Isotetradecanoyl-CoA | cytosol | 2.3.1.180 | SPy_1750 | -
3-methylbutanoyl-CoA[acyl-carrier-protein] transferase | acyl carrier protein + Isovaleryl-CoA <-> 3-methylbutanoyl-ACP,isovaleryl-ACP + CoA | cytosol | 2.3.1.180 | SPy_1750 | -
hexadecanoyl-ACP[acyl-carrier-protein] transferase | CoA + Palmitoyl-ACP (n-C16:0ACP) <-> acyl carrier protein + Palmitoyl-CoA (n-C16:0CoA) | cytosol | 2.3.1.180 | SPy_1750 | -
stearyl-ACP[acyl-carrier-protein] transferase | CoA + Octadecanoyl-ACP (n-C18:0ACP) <-> acyl carrier protein + Stearoyl-CoA (n-C18:0CoA) | cytosol | 2.3.1.180 | SPy_1750 | -
tetradecanoyl-ACP[acyl-carrier-protein] transferase | CoA + Myristoyl-ACP (n-C14:0ACP) <-> acyl carrier protein + Tetradecanoyl-CoA (n-C14:0CoA) | cytosol | 2.3.1.180 | SPy_1750 | -
myristoyl-1-acylglycerol-3-phosphate O-acyltransferase | 1-tetradecanoyl-sn-glycerol 3-phosphate + Tetradecanoyl-CoA (n-C14:0CoA) -> CoA + 1,2-ditetradecanoyl-sn-glycerol 3-phosphate | cytosol | 2.3.1.51 | SPy_1410 | -
CDP-diacylglycerol synthetase (n-C14:0) | CTP + H+ + 1,2-ditetradecanoyl-sn-glycerol 3-phosphate -> CDP-1,2-ditetradecanoylglycerol + Diphosphate | cytosol | 2.7.7.41 | SPy_1964 | -
Phosphatidylglycerol synthase (n-C14:0) | CDP-1,2-ditetradecanoylglycerol + Glycerol 3-phosphate -> CMP + H+ + Phosphatidylglycerophosphate (ditetradecanoyl, n-C14:0) | cytosol | 2.7.8.5 | SPy_2196 | -
phosphatidylglycerol phosphate phosphatase (n-C14:0) | H2O + Phosphatidylglycerophosphate (ditetradecanoyl, n-C14:0) -> Phosphatidylglycerol (ditetradecanoyl, n-C14:0) + phosphate | cytosol | 3.1.3.27 | SPy_1836 | -
myristoyl-cardiolipin synthase | 2 Phosphatidylglycerol (ditetradecanoyl, n-C14:0) <-> cardiolipin (tetratetradecanoyl, n-C14:0) + Glycerol | cytosol | 2.7.8.- | SPy_1212 | -
palmitoyl-cardiolipin synthase | 2 Phosphatidylglycerol (dihexadecanoyl, n-C16:0) <-> cardiolipin (tetrahexadecanoyl, n-C16:0) + Glycerol | cytosol | 2.7.8.- | SPy_1212 | -
stearoyl-cardiolipin synthase | 2 Phosphatidylglycerol (dioctadecanoyl, n-C18:0) <-> cardiolipin (tetraoctadecanoyl, n-C18:0) + Glycerol | cytosol | 2.7.8.- | SPy_1212 | -
anteisopentadecanoyl-cardiolipin synthase | 2 Phosphatidylglycerol (12-methyl-tetradecanoyl, anteiso-C15) <-> cardiolipin (12-methyl-tetradecanoyl, anteiso-C15) + Glycerol | cytosol | 2.7.8.- | SPy_1212 | -
anteisoheptadecanoyl-cardiolipin synthase | 2 Phosphatidylglycerol (14-methyl-hexadecanoyl, anteiso-C17) <-> cardiolipin (14-methyl-hexadecanoyl, anteiso-C17) + Glycerol | cytosol | 2.7.8.- | SPy_1212 | -
isotetradecanoyl-cardiolipin synthase | 2 Phosphatidylglycerol (12-methyltridecanoyl, iso-C14) <-> cardiolipin (12-methyl-tridecanoyl, iso-C14) + Glycerol | cytosol | 2.7.8.- | SPy_1212 | -
isopentadecanoyl-cardiolipin synthase | 2 Phosphatidylglycerol (13-methyltetradecanoyl, iso-C15) <-> cardiolipin (13-methyl-tetradecanoyl, iso-C15) + Glycerol | cytosol | 2.7.8.- | SPy_1212 | -
isohexadecanoyl-cardiolipin synthase | 2 Phosphatidylglycerol (14-methylpentadecanoyl, iso-C16) <-> cardiolipin (14-methyl-pentadecanoyl, iso-C16) + Glycerol | cytosol | 2.7.8.- | SPy_1212 | -
isoheptadecanoyl-cardiolipin synthase | 2 Phosphatidylglycerol (15-methyl-hexadecanoyl, iso-C17) <-> cardiolipin (15-methyl-hexadecanoyl, iso-C17) + Glycerol | cytosol | 2.7.8.- | SPy_1212 | -
Glycerol dehydrogenase | Glycerol + NAD+ -> glycerone + H+ + NADH | cytosol | 1.1.1.6 | SPy_2047 | -
Glycerol Kinase | ATP + Glycerol -> ADP + Glycerol 3-phosphate + H+ | cytosol | 2.7.1.30 | SPy_1684 | -
glycerol-3-phosphate acyltransferase (C12:0) | Dodecanoyl-ACP (n-C12:0ACP) + Glycerol 3-phosphate -> 1-acyl-sn-glycerol 3-phosphate(2-) + acyl carrier protein | cytosol | 2.3.1.15 | SPy_0908 and SPy_0022 | -
1-tetradecanoyl-sn-glycerol 3-phosphate O-acyltransferase (n-C12:0) | 1-acyl-sn-glycerol 3-phosphate(2-) + Dodecanoyl-ACP (n-C12:0ACP) -> acyl carrier protein + 1,2-didodecanoyl-sn-glycerol 3-phosphate | cytosol | 2.3.1.51 | SPy_1410 | -
CDP-diacylglycerol synthetase (n-C12:0) | CTP + H+ + 1,2-didodecanoyl-sn-glycerol 3-phosphate -> CDP-1,2-didodecanoylglycerol + Diphosphate | cytosol | 2.7.7.41 | SPy_1964 | -
Phosphatidylglycerol synthase (n-C12:0) | CDP-1,2-didodecanoylglycerol + Glycerol 3-phosphate -> CMP + H+ + Phosphatidylglycerophosphate (didodecanoyl, n-C12:0) | cytosol | 2.7.8.5 | SPy_2196 | -
phosphatidylglycerol phosphate phosphatase (n-C14:0) | H2O + Phosphatidylglycerophosphate (didodecanoyl, n-C12:0) -> Phosphatidylglycerol (didodecanoyl, n-C12:0) + phosphate | cytosol | 3.1.3.27 | SPy_1836 | -
glycerol-3-phosphate acyltransferase (C14:0) | Glycerol 3-phosphate + Myristoyl-ACP (n-C14:0ACP) -> 1-tetradecanoyl-sn-glycerol 3-phosphate + acyl carrier protein | cytosol | 2.3.1.15 | SPy_0022 and SPy_0908 | -
1-tetradecanoyl-sn-glycerol 3-phosphate O-acyltransferase (n-C14:0) | 1-tetradecanoyl-sn-glycerol 3-phosphate + Myristoyl-ACP (n-C14:0ACP) -> acyl carrier protein + 1,2-ditetradecanoyl-sn-glycerol 3-phosphate | cytosol | 2.3.1.51 | SPy_1410 | -
glycerol-3-phosphate acyltransferase (C14:1) | Glycerol 3-phosphate + cis-tetradec-7-enoyl-[acyl-carrier protein] (n-C14:1) -> 1-tetradec-7-enoyl-sn-glycerol 3-phosphate + acyl carrier protein | cytosol | 2.3.1.15 | SPy_0022 and SPy_0908 | -
1-tetradec-7-enoyl-sn-glycerol 3-phosphate O-acyltransferase (n-C14:1) | 1-tetradec-7-enoyl-sn-glycerol 3-phosphate + cis-tetradec-7-enoyl-[acyl-carrier protein] (n-C14:1) -> acyl carrier protein + 1,2-ditetradec-7-enoyl-sn-glycerol 3-phosphate | cytosol | 2.3.1.51 | SPy_1410 | -
CDP-diacylglycerol synthetase (n-C14:1) | CTP + H+ + 1,2-ditetradec-7-enoyl-sn-glycerol 3-phosphate -> CDP-1,2-ditetradec-7-enoylglycerol + Diphosphate | cytosol | 2.7.7.41 | SPy_1964 | -
Phosphatidylglycerol synthase (n-C14:1) | CDP-1,2-ditetradec-7-enoylglycerol + Glycerol 3-phosphate -> CMP + H+ + Phosphatidylglycerophosphate (ditetradec-7-enoyl, n-C14:1) | cytosol | 2.7.8.5 | SPy_2196 | -
phosphatidylglycerol phosphate phosphatase (n-C14:1) | H2O + Phosphatidylglycerophosphate (ditetradec-7-enoyl, n-C14:1) -> Phosphatidylglycerol (ditetradec-7-enoyl, n-C14:1) + phosphate | cytosol | 3.1.3.27 | SPy_1836 | -
glycerol-3-phosphate acyltransferase (C16:0) | Glycerol 3-phosphate + Palmitoyl-ACP (n-C16:0ACP) -> 1-hexadecanoyl-sn-glycerol 3-phosphate + acyl carrier protein | cytosol | 2.3.1.15 | SPy_0022 and SPy_0908 | -
palmitoyl-1-acylglycerol-3-phosphate O-acyltransferase | 1-hexadecanoyl-sn-glycerol 3-phosphate + Palmitoyl-CoA (n-C16:0CoA) -> CoA + 1,2-dihexadecanoyl-sn-glycerol 3-phosphate | cytosol | 2.3.1.51 | SPy_1410 | -
CDP-diacylglycerol synthetase (n-C16:0) | CTP + H+ + 1,2-dihexadecanoyl-sn-glycerol 3-phosphate -> CDP-1,2-dihexadecanoylglycerol + Diphosphate | cytosol | 2.7.7.41 | SPy_1964 | -
Phosphatidylglycerol synthase (n-C16:0) | CDP-1,2-dihexadecanoylglycerol + Glycerol 3-phosphate -> CMP + H+ + Phosphatidylglycerophosphate (dihexadecanoyl, n-C16:0) | cytosol | 2.7.8.5 | SPy_2196 | -
phosphatidylglycerol phosphate phosphatase (n-C16:0) | H2O + Phosphatidylglycerophosphate (dihexadecanoyl, n-C16:0) -> Phosphatidylglycerol (dihexadecanoyl, n-C16:0) + phosphate | cytosol | 3.1.3.27 | SPy_1836 | -
1-hexadecanoyl-sn-glycerol 3-phosphate O-acyltransferase (n-C16:0) | 1-hexadecanoyl-sn-glycerol 3-phosphate + Palmitoyl-ACP (n-C16:0ACP) -> acyl carrier protein + 1,2-dihexadecanoyl-sn-glycerol 3-phosphate | cytosol | 2.3.1.51 | SPy_1410 | -
glycerol-3-phosphate acyltransferase (C16:1) | Glycerol 3-phosphate + cis-hexadec-9-enoyl-[acyl-carrier protein] (n-C16:1) -> 1-hexadec-9-enoyl-sn-glycerol 3-phosphate + acyl carrier protein | cytosol | 2.3.1.15 | SPy_0908 and SPy_0022 | -
1-hexadec-7-enoyl-sn-glycerol 3-phosphate O-acyltransferase (n-C16:1) | 1-hexadec-9-enoyl-sn-glycerol 3-phosphate + cis-hexadec-9-enoyl-[acyl-carrier protein] (n-C16:1) -> acyl carrier protein + 1,2-dihexadec-9-enoyl-sn-glycerol 3-phosphate | cytosol | 2.3.1.51 | SPy_1410 | -
CDP-diacylglycerol synthetase (n-C16:1) | CTP + H+ + 1,2-dihexadec-9-enoyl-sn-glycerol 3-phosphate -> CDP-1,2-dihexadec-9-enoylglycerol + Diphosphate | cytosol | 2.7.7.41 | SPy_1964 | -
Phosphatidylglycerol synthase (n-C16:1) | CDP-1,2-dihexadec-9-enoylglycerol + Glycerol 3-phosphate -> CMP + H+ + Phosphatidylglycerophosphate (dihexadec-9-enoyl, n-C16:1) | cytosol | 2.7.8.5 | SPy_2196 | -
phosphatidylglycerol phosphate phosphatase (n-C16:1) | H2O + Phosphatidylglycerophosphate (dihexadec-9-enoyl, n-C16:1) -> Phosphatidylglycerol (dihexadec-9-enoyl, n-C16:1) + phosphate | cytosol | 3.1.3.27 | SPy_1836 | -
glycerol-3-phosphate acyltransferase (C18:0) | Glycerol 3-phosphate + Octadecanoyl-ACP (n-C18:0ACP) -> 1-octadecanoyl-sn-glycerol 3-phosphate + acyl carrier protein | cytosol | 2.3.1.15 | SPy_0908 and SPy_0022 | -
stearoyl-1-acylglycerol-3-phosphate O-acyltransferase | 1-octadecanoyl-sn-glycerol 3-phosphate + Stearoyl-CoA (n-C18:0CoA) -> CoA + 1,2-dioctadecanoyl-sn-glycerol 3-phosphate | cytosol | 2.3.1.51 | SPy_1410 | -
CDP-diacylglycerol synthetase (n-C18:0) | CTP + H+ + 1,2-dioctadecanoyl-sn-glycerol 3-phosphate -> CDP-1,2-dioctadecanoylglycerol + Diphosphate | cytosol | 2.7.7.41 | SPy_1964 | -
Phosphatidylglycerol synthase (n-C18:0) | CDP-1,2-dioctadecanoylglycerol + Glycerol 3-phosphate -> CMP + H+ + Phosphatidylglycerophosphate (dioctadecanoyl, n-C18:0) | cytosol | 2.7.8.5 | SPy_2196 | -
phosphatidylglycerol phosphate phosphatase (n-C18:0) | H2O + Phosphatidylglycerophosphate (dioctadecanoyl, n-C18:0) -> Phosphatidylglycerol (dioctadecanoyl, n-C18:0) + phosphate | cytosol | 3.1.3.27 | SPy_1836 | -
Phosphatidylserine syntase (n-C18:0) | CDP-1,2-dioctadecanoylglycerol + L-serine -> CMP + H+ + phosphatidylserine (dioctadecanoyl, n-C18:0) | cytosol | 2.7.8.8 | - | -
Phosphatidylserine decarboxylase (n-C18:0) | H+ + phosphatidylserine (dioctadecanoyl, n-C18:0) -> CO2 + phosphatidylethanolamine (dioctadecanoyl, n-C18:0) | cytosol | 4.1.1.65 | - | -
1-octadecanoyl-sn-glycerol 3-phosphate O-acyltransferase (n-C18:0) | 1-octadecanoyl-sn-glycerol 3-phosphate + Octadecanoyl-ACP (n-C18:0ACP) -> acyl carrier protein + 1,2-dioctadecanoyl-sn-glycerol 3-phosphate | cytosol | 2.3.1.51 | SPy_1410 | -
glycerol-3-phosphate acyltransferase (C18:1) | Glycerol 3-phosphate + cis-octadec-11-enoyl-[acyl-carrier protein] (n-C18:1) -> 1-octadec-11-enoyl-sn-glycerol 3-phosphate + acyl carrier protein | cytosol | 2.3.1.15 | SPy_0022 and SPy_0908 | -
1-octadec-7-enoyl-sn-glycerol 3-phosphate O-acyltransferase (n-C18:1) | 1-octadec-11-enoyl-sn-glycerol 3-phosphate + cis-octadec-11-enoyl-[acyl-carrier protein] (n-C18:1) -> acyl carrier protein + 1,2-dioctadec-11-enoyl-sn-glycerol 3-phosphate | cytosol | 2.3.1.51 | SPy_1410 | -
CDP-diacylglycerol synthetase (n-C18:1) | CTP + H+ + 1,2-dioctadec-11-enoyl-sn-glycerol 3-phosphate -> CDP-1,2-dioctadec-11-enoylglycerol + Diphosphate | cytosol | 2.7.7.41 | SPy_1964 | -
Phosphatidylglycerol synthase (n-C18:1) | CDP-1,2-dioctadec-11-enoylglycerol + Glycerol 3-phosphate -> CMP + H+ + Phosphatidylglycerophosphate (dioctadec-11-enoyl, n-C18:1) | cytosol | 2.7.8.5 | SPy_2196 | -
phosphatidylglycerol phosphate phosphatase (n-C18:1) | H2O + Phosphatidylglycerophosphate (dioctadec-11-enoyl, n-C18:1) -> Phosphatidylglycerol (dioctadec-11-enoyl, n-C18:1) + phosphate | cytosol | 3.1.3.27 | SPy_1836 | -
anteisopentadecanoyl-glycerol-3-phosphate O-acyltransferase | fa4coa,Anteiso-C15:0 CoA Anteisopentadecanoyl-CoA + Glycerol 3-phosphate + H+ -> 1-anteisopentadecanoyl-sn-glycerol 3-phosphate (12-methyl-tetradecanoyl, anteiso-C15) + CoA | cytosol | 2.3.1.15 | SPy_0022 and SPy_0908 | -
anteisopentadecanoyl-1-acylglycerol-3-phosphate O-acyltransferase | 1-anteisopentadecanoyl-sn-glycerol 3-phosphate (12-methyl-tetradecanoyl, anteiso-C15) + fa4coa,Anteiso-C15:0 CoA Anteisopentadecanoyl-CoA -> CoA + H+ + 1,2-dianteisopentadecanoyl-sn-glycerol 3-phosphate (12-methyl-tetradecanoyl, anteiso-C15) | cytosol | 2.3.1.51 | SPy_1410 | -
anteisopentadecanoyl-phosphatidate cytidylyltransferase | CTP + H+ + 1,2-dianteisopentadecanoyl-sn-glycerol 3-phosphate (12-methyl-tetradecanoyl, anteiso-C15) -> CDP-1,2-dianteisopentadecanoylglycerol (12-methyl-tetradecanoyl, anteiso-C15) + Diphosphate | cytosol | 2.7.7.41 | SPy_1964 | -
anteisopentadecanoyl-CDPdiacylglycerolsn-glycerol-3-phosphate 3-phosphatidyltransferase | CDP-1,2-dianteisopentadecanoylglycerol (12-methyl-tetradecanoyl, anteiso-C15) + Glycerol 3-phosphate -> CMP + H+ + Phosphatidylglycerophosphate (12-methyl-tetradecanoyl, anteiso-C15) | cytosol | 2.7.8.5 | SPy_2196 | -
anteisopentadecanoyl-Phosphatidylglycerophosphate phosphohydrolase | H2O + Phosphatidylglycerophosphate (12-methyl-tetradecanoyl, anteiso-C15) -> Phosphatidylglycerol (12-methyl-tetradecanoyl, anteiso-C15) + phosphate | cytosol | 3.1.3.27 | SPy_1836 | -
anteisoheptadecanoyl-glycerol-3-phosphate O-acyltransferase | fa12coa,Anteiso-C17:0 CoA Anteisoheptadecanoyl-CoA + Glycerol 3-phosphate -> 1-anteisoheptadecanoyl-sn-glycerol 3-phosphate (14-methyl-hexadecanoyl, anteiso-C17) + CoA | cytosol | 2.3.1.15 | SPy_0022 and SPy_0908 | -
anteisoheptadecanoyl-1-acylglycerol-3-phosphate O-acyltransferase | 1-anteisoheptadecanoyl-sn-glycerol 3-phosphate (14-methyl-hexadecanoyl, anteiso-C17) + fa12coa,Anteiso-C17:0 CoA Anteisoheptadecanoyl-CoA -> CoA + 1,2-dianteisoheptadecanoyl-sn-glycerol 3-phosphate (14-methyl-hexadecanoyl, anteiso-C17) | cytosol | 2.3.1.51 | SPy_1410 | -
anteisoheptadecanoyl-phosphatidate cytidylyltransferase | CTP + H+ + 1,2-dianteisoheptadecanoyl-sn-glycerol 3-phosphate (14-methyl-hexadecanoyl, anteiso-C17) -> CDP-1,2-dianteisoheptadecanoylglycerol (14-methyl-hexadecanoyl, anteiso-C17) + Diphosphate | cytosol | 2.7.7.41 | SPy_1964 | -
anteisoheptadecanoyl-CDPdiacylglycerolsn-glycerol-3-phosphate 3-phosphatidyltransferase | CDP-1,2-dianteisoheptadecanoylglycerol (14-methyl-hexadecanoyl, anteiso-C17) + Glycerol 3-phosphate -> CMP + H+ + Phosphatidylglycerophosphate (14-methyl-hexadecanoyl, anteiso-C17) | cytosol | 2.7.8.5 | SPy_2196 | -
anteisoheptadecanoyl-Phosphatidylglycerophosphate phosphohydrolase | H2O + Phosphatidylglycerophosphate (14-methyl-hexadecanoyl, anteiso-C17) -> Phosphatidylglycerol (14-methyl-hexadecanoyl, anteiso-C17) + phosphate | cytosol | 3.1.3.27 | SPy_1836 | -
anteisoheptadecanoyl-CDPdiacylglycerol-serine O-phosphatidyltransferase | CDP-1,2-dianteisoheptadecanoylglycerol (14-methyl-hexadecanoyl, anteiso-C17) + L-serine -> CMP + H+ + Phosphatidylserine (14-methyl-hexadecanoyl, anteiso-C17) | cytosol | 2.7.8.8 | - | -
anteisoheptadecanoyl-phosphatidylserine decarboxylase | H+ + Phosphatidylserine (14-methyl-hexadecanoyl, anteiso-C17) -> CO2 + Phosphatidylethanolamine (14-methyl-hexadecanoyl, anteiso-C17) | cytosol | 4.1.1.65 | - | -
anteisoheptadecanoyl-phosphatidic acid phosphatase | H2O + 1,2-dianteisoheptadecanoyl-sn-glycerol 3-phosphate (14-methyl-hexadecanoyl, anteiso-C17) -> 1,2-Dianteisoheptadecanoyl-sn-glycerol + phosphate | cytosol | 3.1.3.4 | - | -
anteisoheptadecanoyl-UDP-glucosyltransferase (monoglucosyl) | 1,2-Dianteisoheptadecanoyl-sn-glycerol + UDPglucose <-> H+ + Monoglucosyl-1,2 dianteisoheptadecanoylglycerol + UDP | cytosol | - | - | -
anteisoheptadecanoyl-UDP-glucosyltransferase (diglucosyl) | Monoglucosyl-1,2 dianteisoheptadecanoylglycerol + UDPglucose <-> Diglucosyl-1,2 dianteisoheptadecanoylglycerol + H+ + UDP | cytosol | - | - | -
anteisoheptadecanoyl-Diacylglycerol kinase | 1,2-Dianteisoheptadecanoyl-sn-glycerol + ATP -> ADP + H+ + 1,2-dianteisoheptadecanoyl-sn-glycerol 3-phosphate (14-methyl-hexadecanoyl, anteiso-C17) | cytosol | 2.7.1.107 | SPy_0475 | -
isotetradecanoyl-glycerol-3-phosphate O-acyltransferase | Glycerol 3-phosphate + H+ + fa1coa,Iso-C14:0 CoA Isotetradecanoyl-CoA -> 1-isotetradecanoyl-sn-glycerol 3-phosphate (12-methyl-tridecanoyl, iso-C14) + CoA | cytosol | 2.3.1.15 | SPy_0022 and SPy_0908 | -
isotetradecanoyl-1-acylglycerol-3-phosphate O-acyltransferase | 1-isotetradecanoyl-sn-glycerol 3-phosphate (12-methyl-tridecanoyl, iso-C14) + fa1coa,Iso-C14:0 CoA Isotetradecanoyl-CoA -> CoA + H+ + 1,2-diisotetradecanoyl-sn-glycerol 3-phosphate (12-methyl-tridecanoyl, iso-C14) | cytosol | 2.3.1.51 | SPy_1410 | -
isotetradecanoyl-phosphatidate cytidylyltransferase | CTP + H+ + 1,2-diisotetradecanoyl-sn-glycerol 3-phosphate (12-methyl-tridecanoyl, iso-C14) -> CDP-1,2-diisotetradecanoylglycerol (12-methyl-tridecanoyl, iso-C14) + Diphosphate | cytosol | 2.7.7.41 | SPy_1964 | -
isotetradecanoyl-CDPdiacylglycerolsn-glycerol-3-phosphate 3-phosphatidyltransferase | CDP-1,2-diisotetradecanoylglycerol (12-methyl-tridecanoyl, iso-C14) + Glycerol 3-phosphate -> CMP + H+ + Phosphatidylglycerophosphate (12-methyltridecanoyl, iso-C14) | cytosol | 2.7.8.5 | SPy_2196 | -
isotetradecanoyl-Phosphatidylglycerophosphate phosphohydrolase | H2O + Phosphatidylglycerophosphate (12-methyltridecanoyl, iso-C14) -> Phosphatidylglycerol (12-methyltridecanoyl, iso-C14) + phosphate | cytosol | 3.1.3.27 | SPy_1836 | -
isopentadecanoyl-glycerol-3-phosphate O-acyltransferase | Glycerol 3-phosphate + H+ + fa3coa,Iso-C15:0 CoA Isopentadecanoyl-CoA -> 1-isopentadecanoyl-sn-glycerol 3-phosphate (13-methyl-tetradecanoyl, iso-C15) + CoA | cytosol | 2.3.1.15 | SPy_0022 and SPy_0908 | -
isopentadecanoyl-1-acylglycerol-3-phosphate O-acyltransferase | 1-isopentadecanoyl-sn-glycerol 3-phosphate (13-methyl-tetradecanoyl, iso-C15) + fa3coa,Iso-C15:0 CoA Isopentadecanoyl-CoA -> CoA + H+ + 1,2-diisopentadecanoyl-sn-glycerol 3-phosphate (13-methyl-tetradecanoyl, iso-C15) | cytosol | 2.3.1.51 | SPy_1410 | -
isopentadecanoyl-phosphatidate cytidylyltransferase | CTP + H+ + 1,2-diisopentadecanoyl-sn-glycerol 3-phosphate (13-methyl-tetradecanoyl, iso-C15) -> CDP-1,2-diisopentadecanoylglycerol (13-methyl-tetradecanoyl, iso-C15) + Diphosphate | cytosol | 2.7.7.41 | SPy_1964 | -
isopentadecanoyl-CDPdiacylglycerolsn-glycerol-3-phosphate 3-phosphatidyltransferase | CDP-1,2-diisopentadecanoylglycerol (13-methyl-tetradecanoyl, iso-C15) + Glycerol 3-phosphate -> CMP + H+ + Phosphatidylglycerophosphate (13-methyltetradecanoyl, iso-C15) | cytosol | 2.7.8.5 | SPy_2196 | -
isopentadecanoyl-Phosphatidylglycerophosphate phosphohydrolase | H2O + Phosphatidylglycerophosphate (13-methyltetradecanoyl, iso-C15) -> Phosphatidylglycerol (13-methyltetradecanoyl, iso-C15) + phosphate | cytosol | 3.1.3.27 | SPy_1836 | -
isohexadecanoyl-glycerol-3-phosphate O-acyltransferase | Glycerol 3-phosphate + H+ + fa6coa,Iso-C16:0 CoA Isohexadecanoyl-CoA -> 1-isohexadecanoyl-sn-glycerol 3-phosphate (14-methyl-pentadecanoyl, iso-C16) + CoA | cytosol | 2.3.1.15 | SPy_0908 and SPy_0022 | -
isohexadecanoyl-1-acylglycerol-3-phosphate O-acyltransferase | 1-isohexadecanoyl-sn-glycerol 3-phosphate (14-methyl-pentadecanoyl, iso-C16) + fa6coa,Iso-C16:0 CoA Isohexadecanoyl-CoA -> CoA + H+ + 1,2-diisohexadecanoyl-sn-glycerol 3-phosphate (14-methyl-pentadecanoyl, iso-C16) | cytosol | 2.3.1.51 | SPy_1410 | -
isohexadecanoyl-phosphatidate cytidylyltransferase | CTP + H+ + 1,2-diisohexadecanoyl-sn-glycerol 3-phosphate (14-methyl-pentadecanoyl, iso-C16) -> CDP-1,2-diisohexadecanoylglycerol (14-methyl-pentadecanoyl, iso-C16) + Diphosphate | cytosol | 2.7.7.41 | SPy_1964 | -
isohexadecanoyl-CDPdiacylglycerolsn-glycerol-3-phosphate 3-phosphatidyltransferase | CDP-1,2-diisohexadecanoylglycerol (14-methyl-pentadecanoyl, iso-C16) + Glycerol 3-phosphate -> CMP + H+ + Phosphatidylglycerophosphate (14-methylpentadecanoyl, iso-C16) | cytosol | 2.7.8.5 | SPy_2196 | -
isohexadecanoyl-Phosphatidylglycerophosphate phosphohydrolase | H2O + Phosphatidylglycerophosphate (14-methylpentadecanoyl, iso-C16) -> Phosphatidylglycerol (14-methylpentadecanoyl, iso-C16) + phosphate | cytosol | 3.1.3.27 | SPy_1836 | -
isoheptadecanoyl-glycerol-3-phosphate O-acyltransferase | Glycerol 3-phosphate + fa11coa, Iso-C17:0 CoA Isoheptadecanoyl-CoA -> 1-isoheptadecanoyl-sn-glycerol 3-phosphate (15-methyl-hexadecanoyl, iso-C17) + CoA | cytosol | 2.3.1.15 | SPy_0908 and SPy_0022 | -
isoheptadecanoyl-1-acylglycerol-3-phosphate O-acyltransferase | 1-isoheptadecanoyl-sn-glycerol 3-phosphate (15-methyl-hexadecanoyl, iso-C17) + fa11coa, Iso-C17:0 CoA Isoheptadecanoyl-CoA -> CoA + 1,2-diisoheptadecanoyl-sn-glycerol 3-phosphate (15-methyl-hexadecanoyl, iso-C17) | cytosol | 2.3.1.51 | SPy_1410 | -
isoheptadecanoyl-phosphatidate cytidylyltransferase | CTP + H+ + 1,2-diisoheptadecanoyl-sn-glycerol 3-phosphate (15-methyl-hexadecanoyl, iso-C17) -> CDP-1,2-diisoheptadecanoylglycerol (15-methyl-hexadecanoyl, iso-C17) + Diphosphate | cytosol | 2.7.7.41 | SPy_1964 | -
isoheptadecanoyl-CDPdiacylglycerolsn-glycerol-3-phosphate 3-phosphatidyltransferase | CDP-1,2-diisoheptadecanoylglycerol (15-methyl-hexadecanoyl, iso-C17) + Glycerol 3-phosphate -> CMP + H+ + Phosphatidylglycerophosphate (15-methyl-hexadecanoyl, iso-C17) | cytosol | 2.7.8.5 | SPy_2196 | -
isoheptadecanoyl-Phosphatidylglycerophosphate phosphohydrolase | H2O + Phosphatidylglycerophosphate (15-methyl-hexadecanoyl, iso-C17) -> Phosphatidylglycerol (15-methyl-hexadecanoyl, iso-C17) + phosphate | cytosol | 3.1.3.27 | SPy_1836 | -
isoheptadecanoyl-CDPdiacylglycerol-serine O-phosphatidyltransferase | CDP-1,2-diisoheptadecanoylglycerol (15-methyl-hexadecanoyl, iso-C17) + L-serine -> CMP + H+ + Phosphatidylserine (15-methyl-hexadecanoyl, iso-C17) | cytosol | 2.7.8.8 | - | -
isoheptadecanoyl-phosphatidylserine decarboxylase | H+ + Phosphatidylserine (15-methyl-hexadecanoyl, iso-C17) -> CO2 + Phosphatidylethanolamine (15-methyl-hexadecanoyl, iso-C17) | cytosol | 4.1.1.65 | - | -
isoheptadecanoyl-phosphatidic acid phosphatase | H2O + 1,2-diisoheptadecanoyl-sn-glycerol 3-phosphate (15-methyl-hexadecanoyl, iso-C17) -> 1,2-Diisoheptadecanoyl-sn-glycerol + phosphate | cytosol | 3.1.3.4 | - | -
isoheptadecanoyl-Diacylglycerol kinase | 1,2-Diisoheptadecanoyl-sn-glycerol + ATP -> ADP + H+ + 1,2-diisoheptadecanoyl-sn-glycerol 3-phosphate (15-methyl-hexadecanoyl, iso-C17) | cytosol | 2.7.1.107 | SPy_0475 | -
glycerol-3-phosphate cytidylyltransferase | CTP + Glycerol 3-phosphate + H+ -> CDPglycerol + Diphosphate | cytosol | 2.7.7.39 | - | -
Glycerol-3-Phosphate Dehydrogenase (NAD) | Glycerol 3-phosphate + NAD+ <-> Dihydroxyacetone phosphate + H+ + NADH | cytosol | 1.1.1.94 | SPy_0226 | -
glycerol-3-phosphate dehydrogenase (NADP) | Glycerol 3-phosphate + NADP+ -> Dihydroxyacetone phosphate + H+ + NADPH | cytosol | 1.1.1.94 | SPy_0226 | -
glycerol 3 phosphate oxidase | Glycerol 3-phosphate + O2 -> Dihydroxyacetone phosphate + Hydrogen peroxide | cytosol | 1.1.3.21 | SPy_1683 | -
diacylglycerol kinase (n-C12:0) | 1,2-Diacyl-sn-glycerol (didodecanoyl, n-C12:0) + ATP -> ADP + H+ + 1,2-didodecanoyl-sn-glycerol 3-phosphate | cytosol | 2.7.1.107 | SPy_0475 | -
diacylglycerol kinase (n-C14:0) | 1,2-Diacyl-sn-glycerol (ditetradecanoyl, n-C14:0) + ATP -> ADP + H+ + 1,2-ditetradecanoyl-sn-glycerol 3-phosphate | cytosol | 2.7.1.107 | SPy_0475 | -
diacylglycerol kinase (n-C14:1) | 1,2-Diacyl-sn-glycerol (ditetradec-7-enoyl, n-C14:1) + ATP -> ADP + H+ + 1,2-ditetradec-7-enoyl-sn-glycerol 3-phosphate | cytosol | 2.7.1.107 | SPy_0475 | -
diacylglycerol kinase (n-C16:0) | 1,2-Diacyl-sn-glycerol (dihexadecanoyl, n-C16:0) + ATP -> ADP + H+ + 1,2-dihexadecanoyl-sn-glycerol 3-phosphate | cytosol | 2.7.1.107 | SPy_0475 | -
diacylglycerol kinase (n-C16:1) | 1,2-Diacyl-sn-glycerol (dihexadec-9-enoyl, n-C16:1) + ATP -> ADP + H+ + 1,2-dihexadec-9-enoyl-sn-glycerol 3-phosphate | cytosol | 2.7.1.107 | SPy_0475 | -
diacylglycerol kinase (n-C18:0) | 1,2-Diacyl-sn-glycerol (dioctadecanoyl, n-C18:0) + ATP -> ADP + H+ + 1,2-dioctadecanoyl-sn-glycerol 3-phosphate | cytosol | 2.7.1.107 | SPy_0475 | -
diacylglycerol kinase (n-C18:1) | 1,2-Diacyl-sn-glycerol (dioctadec-11-enoyl, n-C18:1) + ATP -> ADP + H+ + 1,2-dioctadec-11-enoyl-sn-glycerol 3-phosphate | cytosol | 2.7.1.107 | SPy_0475 | -
Glycerophosphodiester Phosphodiesterase (Glycerophosphocholine) | sn-Glycero-3-phosphocholine + H2O -> Choline + Glycerol 3-phosphate + H+ | cytosol | 3.1.4.2, 3.1.4.46 | SPy_0839 | -
Glycerophosphodiester phosphodiesterase (Glycerophosphoethanolamine) | sn-Glycero-3-phosphoethanolamine + H2O -> Ethanolamine + Glycerol 3-phosphate + H+ | cytosol | 3.1.4.46 | SPy_0839 | -
Glycerophosphodiester phosphodiesterase (Glycerophosphoglycerol) | Glycerophosphoglycerol + H2O -> Glycerol 3-phosphate + Glycerol + H+ | cytosol | 3.1.4.46 | SPy_0839 | -
anteisopentadecanoyl-Diacylglycerol kinase | 1,2-Dianteisopentadecanoyl-sn-glycerol + ATP -> ADP + H+ + 1,2-dianteisopentadecanoyl-sn-glycerol 3-phosphate (12-methyl-tetradecanoyl, anteiso-C15) | cytosol | 2.7.1.107 | SPy_0475 | -
isohexadecanoyl-Diacylglycerol kinase | 1,2-Diisohexadecanoyl-sn-glycerol + ATP -> ADP + H+ + 1,2-diisohexadecanoyl-sn-glycerol 3-phosphate (14-methyl-pentadecanoyl, iso-C16) | cytosol | 2.7.1.107 | SPy_0475 | -
isopentadecanoyl-Diacylglycerol kinase | 1,2-Diisopentadecanoyl-sn-glycerol + ATP -> ADP + H+ + 1,2-diisopentadecanoyl-sn-glycerol 3-phosphate (13-methyl-tetradecanoyl, iso-C15) | cytosol | 2.7.1.107 | SPy_0475 | -
isotetradecanoyl-Diacylglycerol kinase | 1,2-Diisotetradecanoyl-sn-glycerol + ATP -> ADP + H+ + 1,2-diisotetradecanoyl-sn-glycerol 3-phosphate (12-methyl-tridecanoyl, iso-C14) | cytosol | 2.7.1.107 | SPy_0475 | -

Subsystem: Glycerophospholipid metabolism